iQY1018 (faepimnipa/GEMs_bacteria): Glutathione metabolism
Organism: an organism or community that the file does not name
6 reactions and 11 genes.
The model file names no subsystems; reactions are grouped by the subsystem or pathway that their identifiers have in BiGG, VMH, KEGG or MetaCyc, so a group may be only a fragment of its pathway.

- H2O2 + 2 GSH => 2 H2O + Oxidized glutathione in the cytosol. Glutathione:hydrogen-peroxide oxidoreductase, encoded by PST_1129 or PST_1360 or PST_2535 or PST_1360.
- NADP + 2 GSH <=> NADPH + H+ + Oxidized glutathione in the cytosol. glutathione:NADP+ oxidoreductase (EC 1.8.1.7), encoded by PST_2113.
- H2O + Cys-Gly <=> Glycine + L-Cysteine in the cytosol. membrane alanyl aminopeptidase (EC 3.4.13.18), encoded by PST_2415 or PST_1536 or PST_3058.
- ATP + Glycine + gamma-Glutamylcysteine => ADP + Phosphate + GSH + H+ in the cytosol. gamma-L-Glutamyl-L-cysteine:glycine ligase (ADP-forming) (EC 6.3.2.3), encoded by PST_3954.
- H2O + GSH <=> L-Glutamate + Cys-Gly in the cytosol. glutathione hydralase (periplasmic) (EC 3.4.19.13), encoded by PST_4004 or PST_2869.
- ATP + L-Glutamate + L-Cysteine => ADP + Phosphate + H+ + gamma-Glutamylcysteine in the cytosol. L-Glutamate:L-cysteine gamma-ligase (ADP-forming) (EC 6.3.2.2), encoded by PST_0276.

Genes: PST_1129, PST_1360, PST_2535, PST_2415, PST_1536, PST_3058, PST_0276, PST_4004, PST_2869, PST_2113, PST_3954